Membrane Lipid Metabolism in an organism or community that the file does not name
Subsystem of 2774_or_mb1_mdr_rdr_dp_mb2_lib_bz_fix (JorgeAEP/JorgeEspejel_MasterThesis), a genome-scale metabolic model of an organism or community that the file does not name. It holds 38 reactions and 15 genes.
The model file names no subsystems; reactions are grouped by the subsystem or pathway that their identifiers have in BiGG, VMH, KEGG or MetaCyc, so a group may be only a fragment of its pathway.

reaction | equation | compartment | EC | gene rule | PMID
ACACT1r: Acetyl-CoA C-acetyltransferase | 2 Acetyl-CoA <=> Acetoacetyl-CoA + CoA | cytosol | 2.3.1.9 | LFDGHD_01347 or LFDGHD_04633 | -
HACD1: 3-hydroxyacyl-CoA dehydrogenase (acetoacetyl-CoA) | Acetoacetyl-CoA + H+ + NADH <=> (S)-3-Hydroxybutanoyl-CoA + NAD+ | cytosol | 1.1.1.35 | LFDGHD_03879 | -
ECOAH1: 3-hydroxyacyl-CoA dehydratase (3-hydroxybutanoyl-CoA) | (S)-3-Hydroxybutanoyl-CoA <=> Crotonoyl-CoA + H2O | cytosol | 4.2.1.150, 4.2.1.17, 4.2.1.55 | LFDGHD_01476 | -
ACOAD1fr: Acyl-CoA dehydrogenase (butanoyl-CoA) | Crotonoyl-CoA + FADH2 => Butanoyl-CoA + FAD | cytosol | - | LFDGHD_02819 or LFDGHD_04342 | -
ACACT2r: Acetyl-CoA C-acyltransferase (butanoyl-CoA) (r) | Acetyl-CoA + Butanoyl-CoA <=> 3-Oxohexanoyl-CoA + CoA | cytosol | 2.3.1.16, 2.3.1.9 | LFDGHD_01219 | -
HACD2: 3-hydroxyacyl-CoA dehydrogenase (3-oxohexanoyl-CoA) | 3-Oxohexanoyl-CoA + H+ + NADH <=> (S)-3-Hydroxyhexanoyl-CoA + NAD+ | cytosol | 1.1.1.211, 1.1.1.35 | LFDGHD_01156 or LFDGHD_03879 | -
ECOAH2: 3-hydroxyacyl-CoA dehydratase (3-hydroxyhexanoyl-CoA) | (S)-3-Hydroxyhexanoyl-CoA <=> H2O + Trans-Hex-2-enoyl-CoA | cytosol | 4.2.1.17, 4.2.1.74 | LFDGHD_01476 | -
ACOAD2f: Acyl-CoA dehydrogenase (hexanoyl-CoA) | FAD + Hexanoyl-CoA (n-C6:0CoA) <=> FADH2 + Trans-Hex-2-enoyl-CoA | cytosol | 1.3.99.3 | LFDGHD_04282 | -
ACOAD1f: Acyl-CoA dehydrogenase (butanoyl-CoA) | Butanoyl-CoA + FAD => Crotonoyl-CoA + FADH2 | cytosol | 1.3.3.6, 1.3.8.1, 1.3.8.7, 1.3.99.-, 1.3.99.3 | LFDGHD_04282 | -
ACACT3r: Acetyl-CoA C-acyltransferase (hexanoyl-CoA) (r) | Acetyl-CoA + Hexanoyl-CoA (n-C6:0CoA) <=> 3-Oxooctanoyl-CoA + CoA | cytosol | 2.3.1.9 | LFDGHD_01219 | -
HACD3: 3-hydroxyacyl-CoA dehydrogenase (3-oxooctanoyl-CoA) | 3-Oxooctanoyl-CoA + H+ + NADH <=> (S)-3-Hydroxyoctanoyl-CoA + NAD+ | cytosol | 1.1.1.211, 1.1.1.35 | LFDGHD_01156 or LFDGHD_03879 | -
ECOAH3: 3-hydroxyacyl-CoA dehydratase (3-hydroxyoctanoyl-CoA) | (S)-3-Hydroxyoctanoyl-CoA <=> H2O + Trans-Oct-2-enoyl-CoA | cytosol | 4.2.1.17, 4.2.1.74 | LFDGHD_01476 | -
ACOAD3f: Acyl-CoA dehydrogenase (octanoyl-CoA) | FAD + Octanoyl-CoA (n-C8:0CoA) <=> FADH2 + Trans-Oct-2-enoyl-CoA | cytosol | 1.3.3.6, 1.3.8.7, 1.3.8.8, 1.3.99.-, 1.3.99.3 | LFDGHD_04282 | -
ACACT4r: Acetyl-CoA C-acyltransferase (octanoyl-CoA) (r) | Acetyl-CoA + Octanoyl-CoA (n-C8:0CoA) <=> 3-Oxodecanoyl-CoA + CoA | cytosol | 2.3.1.16, 2.3.1.9 | LFDGHD_01219 | -
HACD4: 3-hydroxyacyl-CoA dehydrogenase (3-oxodecanoyl-CoA) | 3-Oxodecanoyl-CoA + H+ + NADH <=> (S)-3-Hydroxydecanoyl-CoA + NAD+ | cytosol | 1.1.1.211, 1.1.1.35 | LFDGHD_01156 or LFDGHD_03879 | -
ECOAH4: 3-hydroxyacyl-CoA dehydratase (3-hydroxydecanoyl-CoA) | (S)-3-Hydroxydecanoyl-CoA <=> Trans-Dec-2-enoyl-CoA + H2O | cytosol | 4.2.1.17, 4.2.1.74 | LFDGHD_01476 | -
ACOAD4f: Acyl-CoA dehydrogenase (decanoyl-CoA) | Decanoyl-CoA (n-C10:0CoA) + FAD <=> Trans-Dec-2-enoyl-CoA + FADH2 | cytosol | 1.3.99.3 | LFDGHD_04282 | -
ACACT7r: Acetyl-CoA C-acyltransferase (tetradecanoyl-CoA) (r) | Acetyl-CoA + Tetradecanoyl-CoA (n-C14:0CoA) <=> 3-Oxohexadecanoyl-CoA + CoA | cytosol | 2.3.1.155, 2.3.1.16, 2.3.1.9 | LFDGHD_01219 | -
HACD7: 3-hydroxyacyl-CoA dehydrogenase (3-oxohexadecanoyl-CoA) | 3-Oxohexadecanoyl-CoA + H+ + NADH <=> (S)-3-Hydroxyhexadecanoyl-CoA + NAD+ | cytosol | 1.1.1.211, 1.1.1.35 | LFDGHD_01156 or LFDGHD_03879 | -
ECOAH7: 3-hydroxyacyl-CoA dehydratase (3-hydroxyhexadecanoyl-CoA) | (S)-3-Hydroxyhexadecanoyl-CoA <=> H2O + Trans-Hexadec-2-enoyl-CoA | cytosol | 4.2.1.17, 4.2.1.74 | LFDGHD_01476 | -
ACOAD7f: Acyl-CoA dehydrogenase (hexadecanoyl-CoA) | FAD + Palmitoyl-CoA (n-C16:0CoA) <=> FADH2 + Trans-Hexadec-2-enoyl-CoA | cytosol | 1.3.3.6, 1.3.8.7, 1.3.8.8, 1.3.8.9, 1.3.99.-, 1.3.99.3 | LFDGHD_04282 | -
CTECOAI7: 3-cis-2-trans-enoyl-CoA isomerase | Hexadecenoyl-CoA (n-C16:1CoA) <=> Trans-Hexadec-2-enoyl-CoA | cytosol | 5.3.3.8 | LFDGHD_01476 | -
ACCOAC: Acetyl-CoA carboxylase | Acetyl-CoA + ATP + Bicarbonate => ADP + H+ + Malonyl CoA + Phosphate | cytosol | 6.4.1.2 | LFDGHD_00665 or LFDGHD_00685 or LFDGHD_04463 or (LFDGHD_00665 and LFDGHD_01652) or (LFDGHD_00665 and LFDGHD_04463) or (LFDGHD_00685 and LFDGHD_04463) or (LFDGHD_00665 and LFDGHD_00666 and LFDGHD_00685) or (LFDGHD_00665 and LFDGHD_00685 and LFDGHD_04463) | -
ACOAD5f: Acyl-CoA dehydrogenase (dodecanoyl-CoA) | Dodecanoyl-CoA (n-C12:0CoA) + FAD <=> Trans-Dodec-2-enoyl-CoA + FADH2 | cytosol | 1.3.3.6, 1.3.8.7, 1.3.8.8, 1.3.99.-, 1.3.99.3 | LFDGHD_04282 | -
ECOAH5: 3-hydroxyacyl-CoA dehydratase (3-hydroxydodecanoyl-CoA) | (S)-3-Hydroxydodecanoyl-CoA <=> Trans-Dodec-2-enoyl-CoA + H2O | cytosol | 4.2.1.17, 4.2.1.74 | LFDGHD_01476 | -
ACOAD6f: Acyl-CoA dehydrogenase (tetradecanoyl-CoA) | FAD + Tetradecanoyl-CoA (n-C14:0CoA) <=> FADH2 + Trans-Tetradec-2-enoyl-CoA | cytosol | 1.3.3.6, 1.3.8.7, 1.3.8.8, 1.3.8.9, 1.3.99.-, 1.3.99.3 | LFDGHD_04282 | -
CTECOAI6: 3-cis-2-trans-enoyl-CoA isomerase | Tetradecenoyl-CoA (n-C14:1CoA) <=> Trans-Tetradec-2-enoyl-CoA | cytosol | 5.3.3.8 | LFDGHD_01476 | -
ECOAH6: 3-hydroxyacyl-CoA dehydratase (3-hydroxytetradecanoyl-CoA) | (S)-3-Hydroxytetradecanoyl-CoA <=> H2O + Trans-Tetradec-2-enoyl-CoA | cytosol | 4.2.1.17, 4.2.1.74 | LFDGHD_01476 | -
ACOAD8f: Acyl-CoA dehydrogenase (octadecanoyl-CoA) | FAD + Stearoyl-CoA (n-C18:0CoA) <=> FADH2 + Trans-Octadec-2-enoyl-CoA | cytosol | - | LFDGHD_04282 | -
CTECOAI8: 3-cis-2-trans-enoyl-CoA isomerase | Octadecenoyl-CoA (n-C18:1CoA) <=> Trans-Octadec-2-enoyl-CoA | cytosol | 5.3.3.8 | LFDGHD_01476 | -
ECOAH8: 3-hydroxyacyl-CoA dehydratase (3-hydroxyoctadecanoyl-CoA) | (S)-3-Hydroxyoctadecanoyl-CoA <=> H2O + Trans-Octadec-2-enoyl-CoA | cytosol | 4.2.1.134, 4.2.1.17 | LFDGHD_01476 | -
ACOXT: Acetyl-CoA:oxalate CoA-transferase | Acetyl-CoA + Oxalate <=> Acetate + Oxalyl-CoA | cytosol | - | LFDGHD_00510 | -
HACD5: 3-hydroxyacyl-CoA dehydrogenase (3-oxododecanoyl-CoA) | 3-Oxododecanoyl-CoA + H+ + NADH <=> (S)-3-Hydroxydodecanoyl-CoA + NAD+ | cytosol | 1.1.1.211, 1.1.1.35 | LFDGHD_01156 or LFDGHD_03879 | -
HACD6: 3-hydroxyacyl-CoA dehydrogenase (3-oxotetradecanoyl-CoA) | 3-Oxotetradecanoyl-CoA + H+ + NADH <=> (S)-3-Hydroxytetradecanoyl-CoA + NAD+ | cytosol | 1.1.1.211, 1.1.1.35 | LFDGHD_01156 or LFDGHD_03879 | -
HACD8: 3-hydroxyacyl-CoA dehydrogenase (3-oxooctadecanoyl-CoA), peroxisomal | 3-Oxooctadecanoyl-CoA + H+ + NADH <=> (S)-3-Hydroxyoctadecanoyl-CoA + NAD+ | cytosol | 1.1.1.35 | LFDGHD_03879 | -
VCACT: Acetyl-CoA C-acyltransferase (3-oxovaleryl-CoA) | Acetyl-CoA + Propanoyl-CoA <=> 3-Ocopentanoyl-CoA + CoA | cytosol | - | - | -
HVCD: 3-hydroxyacyl-CoA dehydrogenase (3-hydroxyacyl-CoA dehydrogenase (3-oxovaleryl-CoA)) | 3-Ocopentanoyl-CoA + H+ + NADH <=> 3-Hydroxypentoyl-CoA + NAD+ | cytosol | - | LFDGHD_03879 | -
VECOAH: 3-hydroxyacyl-CoA dehydratase (3-hydroxypentanoyl-CoA) | 3-Hydroxypentoyl-CoA <=> H2O + Pent-2-enoyl-CoA | cytosol | - | LFDGHD_01476 | -

Genes: LFDGHD_01347, LFDGHD_04633, LFDGHD_01219, LFDGHD_00665, LFDGHD_00685, LFDGHD_04463, LFDGHD_01652, LFDGHD_00666, LFDGHD_04282, LFDGHD_02819, LFDGHD_04342, LFDGHD_00510, LFDGHD_01476, LFDGHD_03879, LFDGHD_01156